Cardiolipin Biosynthesis CL(8:0/a-15:0/i-17:0/i-21:0) (SMP0590342)

Organism: Rattus norvegicus
Category: Metabolite Pathway / Metabolic
Propagated by homology from SMP0359364

Description:
Cardiolipin (CL) is an important component of the inner mitochondrial membrane where it constitutes about 20% of the total lipid composition. It is essential for the optimal function of numerous enzymes that are involved in mitochondrial energy metabolism (Wikipedia). Cardiolipin biosynthesis occurs mainly in the mitochondria, but there also exists an alternative synthesis route for CDP-diacylglycerol that takes place in the endoplasmic reticulum. This second route may supplement this pathway. All membrane-localized enzymes are coloured dark green in the image. First, dihydroxyacetone phosphate (or glycerone phosphate) from glycolysis is used by the cytosolic enzyme glycerol-3-phosphate dehydrogenase [NAD(+)] to synthesize sn-glycerol 3-phosphate. Second, the mitochondrial outer membrane enzyme glycerol-3-phosphate acyltransferase esterifies an acyl-group to the sn-1 position of sn-glycerol 3-phosphate to form 1-acyl-sn-glycerol 3-phosphate (lysophosphatidic acid or LPA). Third, the enzyme 1-acyl-sn-glycerol-3-phosphate acyltransferase converts LPA into phosphatidic acid (PA or 1,2-diacyl-sn-glycerol 3-phosphate) by esterifying an acyl-group to the sn-2 position of the glycerol backbone. PA is then transferred to the inner mitochondrial membrane to continue cardiolipin synthesis. Fourth, magnesium-dependent phosphatidate cytidylyltransferase catalyzes the conversion of PA into CDP-diacylglycerol. Fifth, CDP-diacylglycerol--glycerol-3-phosphate 3-phosphatidyltransferase synthesizes phosphatidylglycerophosphate (PGP). Sixth, phosphatidylglycerophosphatase and protein-tyrosine phosphatase dephosphorylates PGP to form phosphatidylglycerol (PG). Last, cardiolipin synthase catalyzes the synthesis of cardiolipin by transferring a phosphatidyl group from a second CDP-diacylglycerol to PG. It requires a divalent metal cation cofactor.

References:
PMID 15057822, PMID 22673903, PMID 15489334, PMID 15632090